Probable phospholipid-transporting ATPase VB (gene ATP10B, UniProt O94823, HMDBP07298, locus 5q34); also called ATPase class V type 10B (part 2 of 22)

Organism: Homo sapiens

Associated metabolites:
PC(20:1(11Z)/P-18:1(9Z)); PC(20:2(11Z,14Z)/14:0); PC(20:2(11Z,14Z)/14:1(9Z)); PC(20:2(11Z,14Z)/15:0); PC(20:2(11Z,14Z)/16:0); PC(20:2(11Z,14Z)/16:1(9Z)); PC(20:2(11Z,14Z)/18:0); PC(20:2(11Z,14Z)/18:1(11Z)); PC(20:2(11Z,14Z)/18:1(9Z)); PC(20:2(11Z,14Z)/18:2(9Z,12Z)); PC(20:2(11Z,14Z)/18:3(6Z,9Z,12Z)); PC(20:2(11Z,14Z)/18:3(9Z,12Z,15Z)); PC(20:2(11Z,14Z)/18:4(6Z,9Z,12Z,15Z)); PC(20:2(11Z,14Z)/20:0); PC(20:2(11Z,14Z)/20:1(11Z)); PC(20:2(11Z,14Z)/20:2(11Z,14Z)); PC(20:2(11Z,14Z)/20:3(5Z,8Z,11Z)); PC(20:2(11Z,14Z)/20:3(8Z,11Z,14Z)); PC(20:2(11Z,14Z)/20:4(5Z,8Z,11Z,14Z)); PC(20:2(11Z,14Z)/20:4(8Z,11Z,14Z,17Z)); PC(20:2(11Z,14Z)/20:5(5Z,8Z,11Z,14Z,17Z)); PC(20:2(11Z,14Z)/22:0); PC(20:2(11Z,14Z)/22:1(13Z)); PC(20:2(11Z,14Z)/22:2(13Z,16Z)); PC(20:2(11Z,14Z)/22:4(7Z,10Z,13Z,16Z)); PC(20:2(11Z,14Z)/22:5(4Z,7Z,10Z,13Z,16Z)); PC(20:2(11Z,14Z)/22:5(7Z,10Z,13Z,16Z,19Z)); PC(20:2(11Z,14Z)/22:6(4Z,7Z,10Z,13Z,16Z,19Z)); PC(20:2(11Z,14Z)/24:0); PC(20:2(11Z,14Z)/24:1(15Z)); PC(20:2(11Z,14Z)/P-16:0); PC(20:2(11Z,14Z)/P-18:0); PC(20:2(11Z,14Z)/P-18:1(11Z)); PC(20:2(11Z,14Z)/P-18:1(9Z)); PC(20:3(5Z,8Z,11Z)/14:0); PC(20:3(5Z,8Z,11Z)/14:1(9Z)); PC(20:3(5Z,8Z,11Z)/15:0); PC(20:3(5Z,8Z,11Z)/16:0); PC(20:3(5Z,8Z,11Z)/16:1(9Z)); PC(20:3(5Z,8Z,11Z)/18:0); PC(20:3(5Z,8Z,11Z)/18:1(11Z)); PC(20:3(5Z,8Z,11Z)/18:1(9Z)); PC(20:3(5Z,8Z,11Z)/18:2(9Z,12Z)); PC(20:3(5Z,8Z,11Z)/18:3(6Z,9Z,12Z)); PC(20:3(5Z,8Z,11Z)/18:3(9Z,12Z,15Z)); PC(20:3(5Z,8Z,11Z)/18:4(6Z,9Z,12Z,15Z)); PC(20:3(5Z,8Z,11Z)/20:0); PC(20:3(5Z,8Z,11Z)/20:1(11Z)); PC(20:3(5Z,8Z,11Z)/20:2(11Z,14Z)); PC(20:3(5Z,8Z,11Z)/20:3(5Z,8Z,11Z)); PC(20:3(5Z,8Z,11Z)/20:3(8Z,11Z,14Z)); PC(20:3(5Z,8Z,11Z)/20:4(5Z,8Z,11Z,14Z)); PC(20:3(5Z,8Z,11Z)/20:4(8Z,11Z,14Z,17Z)); PC(20:3(5Z,8Z,11Z)/20:5(5Z,8Z,11Z,14Z,17Z)); PC(20:3(5Z,8Z,11Z)/22:0); PC(20:3(5Z,8Z,11Z)/22:1(13Z)); PC(20:3(5Z,8Z,11Z)/22:2(13Z,16Z)); PC(20:3(5Z,8Z,11Z)/22:4(7Z,10Z,13Z,16Z)); PC(20:3(5Z,8Z,11Z)/22:5(4Z,7Z,10Z,13Z,16Z)); PC(20:3(5Z,8Z,11Z)/22:5(7Z,10Z,13Z,16Z,19Z)); PC(20:3(5Z,8Z,11Z)/22:6(4Z,7Z,10Z,13Z,16Z,19Z)); PC(20:3(5Z,8Z,11Z)/24:0); PC(20:3(5Z,8Z,11Z)/24:1(15Z)); PC(20:3(5Z,8Z,11Z)/P-16:0); PC(20:3(5Z,8Z,11Z)/P-18:0); PC(20:3(5Z,8Z,11Z)/P-18:1(11Z)); PC(20:3(5Z,8Z,11Z)/P-18:1(9Z)); PC(20:3(8Z,11Z,14Z)/14:0); PC(20:3(8Z,11Z,14Z)/14:1(9Z)); PC(20:3(8Z,11Z,14Z)/15:0); PC(20:3(8Z,11Z,14Z)/16:0); PC(20:3(8Z,11Z,14Z)/16:1(9Z)); PC(20:3(8Z,11Z,14Z)/18:0); PC(20:3(8Z,11Z,14Z)/18:1(11Z)); PC(20:3(8Z,11Z,14Z)/18:1(9Z)); PC(20:3(8Z,11Z,14Z)/18:2(9Z,12Z)); PC(20:3(8Z,11Z,14Z)/18:3(6Z,9Z,12Z)); PC(20:3(8Z,11Z,14Z)/18:3(9Z,12Z,15Z)); PC(20:3(8Z,11Z,14Z)/18:4(6Z,9Z,12Z,15Z)); PC(20:3(8Z,11Z,14Z)/20:0); PC(20:3(8Z,11Z,14Z)/20:2(11Z,14Z)); PC(20:3(8Z,11Z,14Z)/20:3(5Z,8Z,11Z)); PC(20:3(8Z,11Z,14Z)/20:3(8Z,11Z,14Z)); PC(20:3(8Z,11Z,14Z)/20:4(5Z,8Z,11Z,14Z)); PC(20:3(8Z,11Z,14Z)/20:4(8Z,11Z,14Z,17Z)); PC(20:3(8Z,11Z,14Z)/20:5(5Z,8Z,11Z,14Z,17Z)); PC(20:3(8Z,11Z,14Z)/22:0); PC(20:3(8Z,11Z,14Z)/22:1(13Z)); PC(20:3(8Z,11Z,14Z)/22:2(13Z,16Z)); PC(20:3(8Z,11Z,14Z)/22:4(7Z,10Z,13Z,16Z)); PC(20:3(8Z,11Z,14Z)/22:5(4Z,7Z,10Z,13Z,16Z)); PC(20:3(8Z,11Z,14Z)/22:5(7Z,10Z,13Z,16Z,19Z)); PC(20:3(8Z,11Z,14Z)/22:6(4Z,7Z,10Z,13Z,16Z,19Z)); PC(20:3(8Z,11Z,14Z)/24:0); PC(20:3(8Z,11Z,14Z)/24:1(15Z)); PC(20:3(8Z,11Z,14Z)/P-16:0); PC(20:3(8Z,11Z,14Z)/P-18:0); PC(20:3(8Z,11Z,14Z)/P-18:1(11Z)); PC(20:3(8Z,11Z,14Z)/P-18:1(9Z)); PC(20:4(5Z,8Z,11Z,14Z)/14:0); PC(20:4(5Z,8Z,11Z,14Z)/14:1(9Z)); PC(20:4(5Z,8Z,11Z,14Z)/15:0); PC(20:4(5Z,8Z,11Z,14Z)/16:0); PC(20:4(5Z,8Z,11Z,14Z)/16:1(9Z)); PC(20:4(5Z,8Z,11Z,14Z)/18:0); PC(20:4(5Z,8Z,11Z,14Z)/18:1(11Z)); PC(20:4(5Z,8Z,11Z,14Z)/18:1(9Z)); PC(20:4(5Z,8Z,11Z,14Z)/18:2(9Z,12Z)); PC(20:4(5Z,8Z,11Z,14Z)/18:3(6Z,9Z,12Z)); PC(20:4(5Z,8Z,11Z,14Z)/18:3(9Z,12Z,15Z)); PC(20:4(5Z,8Z,11Z,14Z)/18:4(6Z,9Z,12Z,15Z)); PC(20:4(5Z,8Z,11Z,14Z)/20:0); PC(20:4(5Z,8Z,11Z,14Z)/20:1(11Z)); PC(20:4(5Z,8Z,11Z,14Z)/20:2(11Z,14Z)); PC(20:4(5Z,8Z,11Z,14Z)/20:3(5Z,8Z,11Z)); PC(20:4(5Z,8Z,11Z,14Z)/20:3(8Z,11Z,14Z)); PC(20:4(5Z,8Z,11Z,14Z)/20:4(5Z,8Z,11Z,14Z)); PC(20:4(5Z,8Z,11Z,14Z)/20:4(8Z,11Z,14Z,17Z)); PC(20:4(5Z,8Z,11Z,14Z)/20:5(5Z,8Z,11Z,14Z,17Z)); PC(20:4(5Z,8Z,11Z,14Z)/22:0); PC(20:4(5Z,8Z,11Z,14Z)/22:1(13Z)); PC(20:4(5Z,8Z,11Z,14Z)/22:2(13Z,16Z)); PC(20:4(5Z,8Z,11Z,14Z)/22:4(7Z,10Z,13Z,16Z)); PC(20:4(5Z,8Z,11Z,14Z)/22:5(4Z,7Z,10Z,13Z,16Z)); PC(20:4(5Z,8Z,11Z,14Z)/22:5(7Z,10Z,13Z,16Z,19Z)); PC(20:4(5Z,8Z,11Z,14Z)/22:6(4Z,7Z,10Z,13Z,16Z,19Z)); PC(20:4(5Z,8Z,11Z,14Z)/24:0); PC(20:4(5Z,8Z,11Z,14Z)/24:1(15Z)); PC(20:4(5Z,8Z,11Z,14Z)/P-16:0); PC(20:4(5Z,8Z,11Z,14Z)/P-18:0); PC(20:4(5Z,8Z,11Z,14Z)/P-18:1(11Z)); PC(20:4(5Z,8Z,11Z,14Z)/P-18:1(9Z)); PC(20:4(8Z,11Z,14Z,17Z)/14:0); PC(20:4(8Z,11Z,14Z,17Z)/14:1(9Z)); PC(20:4(8Z,11Z,14Z,17Z)/15:0); PC(20:4(8Z,11Z,14Z,17Z)/16:0); PC(20:4(8Z,11Z,14Z,17Z)/16:1(9Z)); PC(20:4(8Z,11Z,14Z,17Z)/18:0); PC(20:4(8Z,11Z,14Z,17Z)/18:1(11Z)); PC(20:4(8Z,11Z,14Z,17Z)/18:1(9Z)); PC(20:4(8Z,11Z,14Z,17Z)/18:2(9Z,12Z)); PC(20:4(8Z,11Z,14Z,17Z)/18:3(6Z,9Z,12Z)); PC(20:4(8Z,11Z,14Z,17Z)/18:3(9Z,12Z,15Z)); PC(20:4(8Z,11Z,14Z,17Z)/18:4(6Z,9Z,12Z,15Z)); PC(20:4(8Z,11Z,14Z,17Z)/20:0); PC(20:4(8Z,11Z,14Z,17Z)/20:1(11Z)); PC(20:4(8Z,11Z,14Z,17Z)/20:2(11Z,14Z)); PC(20:4(8Z,11Z,14Z,17Z)/20:3(5Z,8Z,11Z)); PC(20:4(8Z,11Z,14Z,17Z)/20:3(8Z,11Z,14Z)); PC(20:4(8Z,11Z,14Z,17Z)/20:4(5Z,8Z,11Z,14Z)); PC(20:4(8Z,11Z,14Z,17Z)/20:4(8Z,11Z,14Z,17Z)); PC(20:4(8Z,11Z,14Z,17Z)/20:5(5Z,8Z,11Z,14Z,17Z)); PC(20:4(8Z,11Z,14Z,17Z)/22:0); PC(20:4(8Z,11Z,14Z,17Z)/22:1(13Z)); PC(20:4(8Z,11Z,14Z,17Z)/22:2(13Z,16Z)); PC(20:4(8Z,11Z,14Z,17Z)/22:4(7Z,10Z,13Z,16Z)); PC(20:4(8Z,11Z,14Z,17Z)/22:5(4Z,7Z,10Z,13Z,16Z)); PC(20:4(8Z,11Z,14Z,17Z)/22:5(7Z,10Z,13Z,16Z,19Z)); PC(20:4(8Z,11Z,14Z,17Z)/22:6(4Z,7Z,10Z,13Z,16Z,19Z)); PC(20:4(8Z,11Z,14Z,17Z)/24:0); PC(20:4(8Z,11Z,14Z,17Z)/24:1(15Z)); PC(20:4(8Z,11Z,14Z,17Z)/P-16:0); PC(20:4(8Z,11Z,14Z,17Z)/P-18:0); PC(20:4(8Z,11Z,14Z,17Z)/P-18:1(11Z)); PC(20:4(8Z,11Z,14Z,17Z)/P-18:1(9Z)); PC(20:5(5Z,8Z,11Z,14Z,17Z)/14:0); PC(20:5(5Z,8Z,11Z,14Z,17Z)/14:1(9Z)); PC(20:5(5Z,8Z,11Z,14Z,17Z)/15:0); PC(20:5(5Z,8Z,11Z,14Z,17Z)/16:0); PC(20:5(5Z,8Z,11Z,14Z,17Z)/16:1(9Z)); PC(20:5(5Z,8Z,11Z,14Z,17Z)/18:0); PC(20:5(5Z,8Z,11Z,14Z,17Z)/18:1(11Z)); PC(20:5(5Z,8Z,11Z,14Z,17Z)/18:1(9Z)); PC(20:5(5Z,8Z,11Z,14Z,17Z)/18:2(9Z,12Z)); PC(20:5(5Z,8Z,11Z,14Z,17Z)/18:3(6Z,9Z,12Z)); PC(20:5(5Z,8Z,11Z,14Z,17Z)/18:3(9Z,12Z,15Z)); PC(20:5(5Z,8Z,11Z,14Z,17Z)/18:4(6Z,9Z,12Z,15Z)); PC(20:5(5Z,8Z,11Z,14Z,17Z)/20:0); PC(20:5(5Z,8Z,11Z,14Z,17Z)/20:1(11Z)); PC(20:5(5Z,8Z,11Z,14Z,17Z)/20:2(11Z,14Z)); PC(20:5(5Z,8Z,11Z,14Z,17Z)/20:3(5Z,8Z,11Z)); PC(20:5(5Z,8Z,11Z,14Z,17Z)/20:3(8Z,11Z,14Z)); PC(20:5(5Z,8Z,11Z,14Z,17Z)/20:4(5Z,8Z,11Z,14Z)); PC(20:5(5Z,8Z,11Z,14Z,17Z)/20:4(8Z,11Z,14Z,17Z)); PC(20:5(5Z,8Z,11Z,14Z,17Z)/20:5(5Z,8Z,11Z,14Z,17Z)); PC(20:5(5Z,8Z,11Z,14Z,17Z)/22:0); PC(20:5(5Z,8Z,11Z,14Z,17Z)/22:1(13Z)); PC(20:5(5Z,8Z,11Z,14Z,17Z)/22:2(13Z,16Z)); PC(20:5(5Z,8Z,11Z,14Z,17Z)/22:4(7Z,10Z,13Z,16Z)); PC(20:5(5Z,8Z,11Z,14Z,17Z)/22:5(4Z,7Z,10Z,13Z,16Z)); PC(20:5(5Z,8Z,11Z,14Z,17Z)/22:5(7Z,10Z,13Z,16Z,19Z)); PC(20:5(5Z,8Z,11Z,14Z,17Z)/22:6(4Z,7Z,10Z,13Z,16Z,19Z)); PC(20:5(5Z,8Z,11Z,14Z,17Z)/24:0); PC(20:5(5Z,8Z,11Z,14Z,17Z)/24:1(15Z)); PC(20:5(5Z,8Z,11Z,14Z,17Z)/P-16:0); PC(20:5(5Z,8Z,11Z,14Z,17Z)/P-18:0); PC(20:5(5Z,8Z,11Z,14Z,17Z)/P-18:1(11Z)); PC(20:5(5Z,8Z,11Z,14Z,17Z)/P-18:1(9Z)); PC(22:0/14:0); PC(22:0/14:1(9Z)); PC(22:0/15:0); PC(22:0/16:0); PC(22:0/16:1(9Z)); PC(22:0/18:0); PC(22:0/18:1(11Z)); PC(22:0/18:1(9Z)); PC(22:0/18:2(9Z,12Z)); PC(22:0/18:3(6Z,9Z,12Z)); PC(22:0/18:3(9Z,12Z,15Z)); PC(22:0/18:4(6Z,9Z,12Z,15Z)); PC(22:0/20:0); PC(22:0/20:1(11Z)); PC(22:0/20:2(11Z,14Z)); PC(22:0/20:3(5Z,8Z,11Z)); PC(22:0/20:3(8Z,11Z,14Z)); PC(22:0/20:4(5Z,8Z,11Z,14Z)); PC(22:0/20:4(8Z,11Z,14Z,17Z)); PC(22:0/20:5(5Z,8Z,11Z,14Z,17Z)); PC(22:0/22:0); PC(22:0/22:1(13Z)); PC(22:0/22:2(13Z,16Z)); PC(22:0/22:4(7Z,10Z,13Z,16Z)); PC(22:0/22:5(4Z,7Z,10Z,13Z,16Z)); PC(22:0/22:5(7Z,10Z,13Z,16Z,19Z)); PC(22:0/22:6(4Z,7Z,10Z,13Z,16Z,19Z)); PC(22:0/24:0); PC(22:0/24:1(15Z)); PC(22:0/P-16:0); PC(22:0/P-18:0); PC(22:0/P-18:1(11Z)); PC(22:0/P-18:1(9Z)); PC(22:1(13Z)/14:0); PC(22:1(13Z)/14:1(9Z)); PC(22:1(13Z)/15:0); PC(22:1(13Z)/16:0); PC(22:1(13Z)/16:1(9Z)); PC(22:1(13Z)/18:0); PC(22:1(13Z)/18:1(9Z)); PC(22:1(13Z)/18:2(9Z,12Z)); PC(22:1(13Z)/18:3(6Z,9Z,12Z)); PC(22:1(13Z)/18:3(9Z,12Z,15Z)); PC(22:1(13Z)/18:4(6Z,9Z,12Z,15Z)); PC(22:1(13Z)/20:0); PC(22:1(13Z)/20:1(11Z)); PC(22:1(13Z)/20:2(11Z,14Z)); PC(22:1(13Z)/20:3(5Z,8Z,11Z)); PC(22:1(13Z)/20:3(8Z,11Z,14Z)); PC(22:1(13Z)/20:4(5Z,8Z,11Z,14Z)); PC(22:1(13Z)/20:4(8Z,11Z,14Z,17Z)); PC(22:1(13Z)/20:5(5Z,8Z,11Z,14Z,17Z)); PC(22:1(13Z)/22:0); PC(22:1(13Z)/22:1(13Z)); PC(22:1(13Z)/22:2(13Z,16Z)); PC(22:1(13Z)/22:4(7Z,10Z,13Z,16Z)); PC(22:1(13Z)/22:5(4Z,7Z,10Z,13Z,16Z)); PC(22:1(13Z)/22:5(7Z,10Z,13Z,16Z,19Z)); PC(22:1(13Z)/22:6(4Z,7Z,10Z,13Z,16Z,19Z)); PC(22:1(13Z)/24:0); PC(22:1(13Z)/24:1(15Z)); PC(22:1(13Z)/P-16:0); PC(22:1(13Z)/P-18:0); PC(22:1(13Z)/P-18:1(11Z)); PC(22:1(13Z)/P-18:1(9Z)); PC(22:2(13Z,16Z)/14:0); PC(22:2(13Z,16Z)/14:1(9Z)); PC(22:2(13Z,16Z)/15:0); PC(22:2(13Z,16Z)/16:0); PC(22:2(13Z,16Z)/16:1(9Z)); PC(22:2(13Z,16Z)/18:0); PC(22:2(13Z,16Z)/18:1(11Z)); PC(22:2(13Z,16Z)/18:1(9Z)); PC(22:2(13Z,16Z)/18:2(9Z,12Z)); PC(22:2(13Z,16Z)/18:3(6Z,9Z,12Z)); PC(22:2(13Z,16Z)/18:3(9Z,12Z,15Z)); PC(22:2(13Z,16Z)/18:4(6Z,9Z,12Z,15Z)); PC(22:2(13Z,16Z)/20:0); PC(22:2(13Z,16Z)/20:1(11Z)); PC(22:2(13Z,16Z)/20:2(11Z,14Z)); PC(22:2(13Z,16Z)/20:3(5Z,8Z,11Z)); PC(22:2(13Z,16Z)/20:3(8Z,11Z,14Z)); PC(22:2(13Z,16Z)/20:4(5Z,8Z,11Z,14Z)); PC(22:2(13Z,16Z)/20:4(8Z,11Z,14Z,17Z)); PC(22:2(13Z,16Z)/20:5(5Z,8Z,11Z,14Z,17Z)); PC(22:2(13Z,16Z)/22:0); PC(22:2(13Z,16Z)/22:1(13Z)); PC(22:2(13Z,16Z)/22:2(13Z,16Z)); PC(22:2(13Z,16Z)/22:4(7Z,10Z,13Z,16Z)); PC(22:2(13Z,16Z)/22:5(4Z,7Z,10Z,13Z,16Z)); PC(22:2(13Z,16Z)/22:5(7Z,10Z,13Z,16Z,19Z)); PC(22:2(13Z,16Z)/22:6(4Z,7Z,10Z,13Z,16Z,19Z)); PC(22:2(13Z,16Z)/24:0); PC(22:2(13Z,16Z)/24:1(15Z)); PC(22:2(13Z,16Z)/P-16:0); PC(22:2(13Z,16Z)/P-18:0); PC(22:2(13Z,16Z)/P-18:1(11Z)); PC(22:2(13Z,16Z)/P-18:1(9Z)); PC(22:4(7Z,10Z,13Z,16Z)/14:0); PC(22:4(7Z,10Z,13Z,16Z)/14:1(9Z)); PC(22:4(7Z,10Z,13Z,16Z)/15:0); PC(22:4(7Z,10Z,13Z,16Z)/16:0); PC(22:4(7Z,10Z,13Z,16Z)/16:1(9Z)); PC(22:4(7Z,10Z,13Z,16Z)/18:0); PC(22:4(7Z,10Z,13Z,16Z)/18:1(11Z)); PC(22:4(7Z,10Z,13Z,16Z)/18:1(9Z)); PC(22:4(7Z,10Z,13Z,16Z)/18:2(9Z,12Z)); PC(22:4(7Z,10Z,13Z,16Z)/18:3(6Z,9Z,12Z)); PC(22:4(7Z,10Z,13Z,16Z)/18:3(9Z,12Z,15Z)); PC(22:4(7Z,10Z,13Z,16Z)/18:4(6Z,9Z,12Z,15Z)); PC(22:4(7Z,10Z,13Z,16Z)/20:0); PC(22:4(7Z,10Z,13Z,16Z)/20:1(11Z)); PC(22:4(7Z,10Z,13Z,16Z)/20:2(11Z,14Z)); PC(22:4(7Z,10Z,13Z,16Z)/20:3(5Z,8Z,11Z)); PC(22:4(7Z,10Z,13Z,16Z)/20:3(8Z,11Z,14Z)); PC(22:4(7Z,10Z,13Z,16Z)/20:4(5Z,8Z,11Z,14Z)); PC(22:4(7Z,10Z,13Z,16Z)/20:4(8Z,11Z,14Z,17Z)); PC(22:4(7Z,10Z,13Z,16Z)/20:5(5Z,8Z,11Z,14Z,17Z)); PC(22:4(7Z,10Z,13Z,16Z)/22:0); PC(22:4(7Z,10Z,13Z,16Z)/22:1(13Z)); PC(22:4(7Z,10Z,13Z,16Z)/22:2(13Z,16Z)); PC(22:4(7Z,10Z,13Z,16Z)/22:4(7Z,10Z,13Z,16Z)); PC(22:4(7Z,10Z,13Z,16Z)/22:5(4Z,7Z,10Z,13Z,16Z)); PC(22:4(7Z,10Z,13Z,16Z)/22:5(7Z,10Z,13Z,16Z,19Z)); PC(22:4(7Z,10Z,13Z,16Z)/22:6(4Z,7Z,10Z,13Z,16Z,19Z)); PC(22:4(7Z,10Z,13Z,16Z)/24:0); PC(22:4(7Z,10Z,13Z,16Z)/24:1(15Z)); PC(22:4(7Z,10Z,13Z,16Z)/P-16:0); PC(22:4(7Z,10Z,13Z,16Z)/P-18:0); PC(22:4(7Z,10Z,13Z,16Z)/P-18:1(11Z)); PC(22:4(7Z,10Z,13Z,16Z)/P-18:1(9Z)); PC(22:5(4Z,7Z,10Z,13Z,16Z)/14:0); PC(22:5(4Z,7Z,10Z,13Z,16Z)/14:1(9Z)); PC(22:5(4Z,7Z,10Z,13Z,16Z)/15:0); PC(22:5(4Z,7Z,10Z,13Z,16Z)/16:0); PC(22:5(4Z,7Z,10Z,13Z,16Z)/16:1(9Z)); PC(22:5(4Z,7Z,10Z,13Z,16Z)/18:0); PC(22:5(4Z,7Z,10Z,13Z,16Z)/18:1(11Z)); PC(22:5(4Z,7Z,10Z,13Z,16Z)/18:1(9Z)); PC(22:5(4Z,7Z,10Z,13Z,16Z)/18:2(9Z,12Z)); PC(22:5(4Z,7Z,10Z,13Z,16Z)/18:3(6Z,9Z,12Z)); PC(22:5(4Z,7Z,10Z,13Z,16Z)/18:3(9Z,12Z,15Z)); PC(22:5(4Z,7Z,10Z,13Z,16Z)/18:4(6Z,9Z,12Z,15Z)); PC(22:5(4Z,7Z,10Z,13Z,16Z)/20:0); PC(22:5(4Z,7Z,10Z,13Z,16Z)/20:1(11Z)); PC(22:5(4Z,7Z,10Z,13Z,16Z)/20:2(11Z,14Z)); PC(22:5(4Z,7Z,10Z,13Z,16Z)/20:3(5Z,8Z,11Z)); PC(22:5(4Z,7Z,10Z,13Z,16Z)/20:3(8Z,11Z,14Z)); PC(22:5(4Z,7Z,10Z,13Z,16Z)/20:4(5Z,8Z,11Z,14Z)); PC(22:5(4Z,7Z,10Z,13Z,16Z)/20:4(8Z,11Z,14Z,17Z)); PC(22:5(4Z,7Z,10Z,13Z,16Z)/20:5(5Z,8Z,11Z,14Z,17Z)); PC(22:5(4Z,7Z,10Z,13Z,16Z)/22:0); PC(22:5(4Z,7Z,10Z,13Z,16Z)/22:1(13Z)); PC(22:5(4Z,7Z,10Z,13Z,16Z)/22:2(13Z,16Z)); PC(22:5(4Z,7Z,10Z,13Z,16Z)/22:4(7Z,10Z,13Z,16Z)); PC(22:5(4Z,7Z,10Z,13Z,16Z)/22:5(4Z,7Z,10Z,13Z,16Z)); PC(22:5(4Z,7Z,10Z,13Z,16Z)/22:5(7Z,10Z,13Z,16Z,19Z)); PC(22:5(4Z,7Z,10Z,13Z,16Z)/22:6(4Z,7Z,10Z,13Z,16Z,19Z)); PC(22:5(4Z,7Z,10Z,13Z,16Z)/24:0); PC(22:5(4Z,7Z,10Z,13Z,16Z)/24:1(15Z)); PC(22:5(4Z,7Z,10Z,13Z,16Z)/P-16:0); PC(22:5(4Z,7Z,10Z,13Z,16Z)/P-18:0); PC(22:5(4Z,7Z,10Z,13Z,16Z)/P-18:1(11Z)); PC(22:5(4Z,7Z,10Z,13Z,16Z)/P-18:1(9Z)); PC(22:5(7Z,10Z,13Z,16Z,19Z)/14:0); PC(22:5(7Z,10Z,13Z,16Z,19Z)/14:1(9Z)); PC(22:5(7Z,10Z,13Z,16Z,19Z)/15:0); PC(22:5(7Z,10Z,13Z,16Z,19Z)/16:0); PC(22:5(7Z,10Z,13Z,16Z,19Z)/16:1(9Z)); PC(22:5(7Z,10Z,13Z,16Z,19Z)/18:0); PC(22:5(7Z,10Z,13Z,16Z,19Z)/18:1(11Z)); PC(22:5(7Z,10Z,13Z,16Z,19Z)/18:1(9Z)); PC(22:5(7Z,10Z,13Z,16Z,19Z)/18:2(9Z,12Z)); PC(22:5(7Z,10Z,13Z,16Z,19Z)/18:3(6Z,9Z,12Z)); PC(22:5(7Z,10Z,13Z,16Z,19Z)/18:3(9Z,12Z,15Z)); PC(22:5(7Z,10Z,13Z,16Z,19Z)/18:4(6Z,9Z,12Z,15Z)); PC(22:5(7Z,10Z,13Z,16Z,19Z)/20:0); PC(22:5(7Z,10Z,13Z,16Z,19Z)/20:1(11Z)); PC(22:5(7Z,10Z,13Z,16Z,19Z)/20:2(11Z,14Z)); PC(22:5(7Z,10Z,13Z,16Z,19Z)/20:3(5Z,8Z,11Z)); PC(22:5(7Z,10Z,13Z,16Z,19Z)/20:3(8Z,11Z,14Z)); PC(22:5(7Z,10Z,13Z,16Z,19Z)/20:4(5Z,8Z,11Z,14Z)); PC(22:5(7Z,10Z,13Z,16Z,19Z)/20:4(8Z,11Z,14Z,17Z)); PC(22:5(7Z,10Z,13Z,16Z,19Z)/20:5(5Z,8Z,11Z,14Z,17Z)); PC(22:5(7Z,10Z,13Z,16Z,19Z)/22:0); PC(22:5(7Z,10Z,13Z,16Z,19Z)/22:1(13Z)); PC(22:5(7Z,10Z,13Z,16Z,19Z)/22:2(13Z,16Z)); PC(22:5(7Z,10Z,13Z,16Z,19Z)/22:4(7Z,10Z,13Z,16Z)); PC(22:5(7Z,10Z,13Z,16Z,19Z)/22:5(4Z,7Z,10Z,13Z,16Z)); PC(22:5(7Z,10Z,13Z,16Z,19Z)/22:5(7Z,10Z,13Z,16Z,19Z)); PC(22:5(7Z,10Z,13Z,16Z,19Z)/22:6(4Z,7Z,10Z,13Z,16Z,19Z)); PC(22:5(7Z,10Z,13Z,16Z,19Z)/24:0); PC(22:5(7Z,10Z,13Z,16Z,19Z)/24:1(15Z)); PC(22:5(7Z,10Z,13Z,16Z,19Z)/P-16:0); PC(22:5(7Z,10Z,13Z,16Z,19Z)/P-18:0); PC(22:5(7Z,10Z,13Z,16Z,19Z)/P-18:1(11Z)); PC(22:5(7Z,10Z,13Z,16Z,19Z)/P-18:1(9Z)); PC(22:6(4Z,7Z,10Z,13Z,16Z,19Z)/14:0); PC(22:6(4Z,7Z,10Z,13Z,16Z,19Z)/14:1(9Z)); PC(22:6(4Z,7Z,10Z,13Z,16Z,19Z)/15:0); PC(22:6(4Z,7Z,10Z,13Z,16Z,19Z)/16:0); PC(22:6(4Z,7Z,10Z,13Z,16Z,19Z)/16:1(9Z)); PC(22:6(4Z,7Z,10Z,13Z,16Z,19Z)/18:0); PC(22:6(4Z,7Z,10Z,13Z,16Z,19Z)/18:1(11Z)); PC(22:6(4Z,7Z,10Z,13Z,16Z,19Z)/18:1(9Z)); PC(22:6(4Z,7Z,10Z,13Z,16Z,19Z)/18:2(9Z,12Z)); PC(22:6(4Z,7Z,10Z,13Z,16Z,19Z)/18:3(6Z,9Z,12Z)); PC(22:6(4Z,7Z,10Z,13Z,16Z,19Z)/18:3(9Z,12Z,15Z)); PC(22:6(4Z,7Z,10Z,13Z,16Z,19Z)/18:4(6Z,9Z,12Z,15Z)); PC(22:6(4Z,7Z,10Z,13Z,16Z,19Z)/20:0); PC(22:6(4Z,7Z,10Z,13Z,16Z,19Z)/20:1(11Z)); PC(22:6(4Z,7Z,10Z,13Z,16Z,19Z)/20:2(11Z,14Z)); PC(22:6(4Z,7Z,10Z,13Z,16Z,19Z)/20:3(5Z,8Z,11Z)); PC(22:6(4Z,7Z,10Z,13Z,16Z,19Z)/20:3(8Z,11Z,14Z)); PC(22:6(4Z,7Z,10Z,13Z,16Z,19Z)/20:4(5Z,8Z,11Z,14Z)); PC(22:6(4Z,7Z,10Z,13Z,16Z,19Z)/20:4(8Z,11Z,14Z,17Z)); PC(22:6(4Z,7Z,10Z,13Z,16Z,19Z)/20:5(5Z,8Z,11Z,14Z,17Z)); PC(22:6(4Z,7Z,10Z,13Z,16Z,19Z)/22:0); PC(22:6(4Z,7Z,10Z,13Z,16Z,19Z)/22:1(13Z)); PC(22:6(4Z,7Z,10Z,13Z,16Z,19Z)/22:2(13Z,16Z)); PC(22:6(4Z,7Z,10Z,13Z,16Z,19Z)/22:4(7Z,10Z,13Z,16Z)); PC(22:6(4Z,7Z,10Z,13Z,16Z,19Z)/22:5(4Z,7Z,10Z,13Z,16Z)); PC(22:6(4Z,7Z,10Z,13Z,16Z,19Z)/22:5(7Z,10Z,13Z,16Z,19Z)); PC(22:6(4Z,7Z,10Z,13Z,16Z,19Z)/22:6(4Z,7Z,10Z,13Z,16Z,19Z)); PC(22:6(4Z,7Z,10Z,13Z,16Z,19Z)/24:0); PC(22:6(4Z,7Z,10Z,13Z,16Z,19Z)/24:1(15Z)); PC(22:6(4Z,7Z,10Z,13Z,16Z,19Z)/P-16:0); PC(22:6(4Z,7Z,10Z,13Z,16Z,19Z)/P-18:0); PC(22:6(4Z,7Z,10Z,13Z,16Z,19Z)/P-18:1(11Z)); PC(22:6(4Z,7Z,10Z,13Z,16Z,19Z)/P-18:1(9Z)); PC(24:0/14:0); PC(24:0/14:1(9Z)); PC(24:0/15:0); PC(24:0/16:0); PC(24:0/16:1(9Z)); PC(24:0/18:0); PC(24:0/18:1(11Z)); PC(24:0/18:1(9Z)); PC(24:0/18:2(9Z,12Z)); PC(24:0/18:3(6Z,9Z,12Z)); PC(24:0/18:3(9Z,12Z,15Z)); PC(24:0/18:4(6Z,9Z,12Z,15Z)); PC(24:0/20:0); PC(24:0/20:1(11Z)); PC(24:0/20:2(11Z,14Z)); PC(24:0/20:3(5Z,8Z,11Z)); PC(24:0/20:3(8Z,11Z,14Z)); PC(24:0/20:4(5Z,8Z,11Z,14Z)); PC(24:0/20:4(8Z,11Z,14Z,17Z)); PC(24:0/20:5(5Z,8Z,11Z,14Z,17Z)); PC(24:0/22:0); PC(24:0/22:1(13Z)); PC(24:0/22:2(13Z,16Z)); PC(24:0/22:4(7Z,10Z,13Z,16Z)); PC(24:0/22:5(4Z,7Z,10Z,13Z,16Z)); PC(24:0/22:5(7Z,10Z,13Z,16Z,19Z)); PC(24:0/22:6(4Z,7Z,10Z,13Z,16Z,19Z)); PC(24:0/24:0); PC(24:0/24:1(15Z)); PC(24:0/P-16:0); PC(24:0/P-18:0); PC(24:0/P-18:1(11Z)); PC(24:0/P-18:1(9Z)); PC(24:1(15Z)/14:0); PC(24:1(15Z)/14:1(9Z)); PC(24:1(15Z)/15:0); PC(24:1(15Z)/16:0); PC(24:1(15Z)/16:1(9Z)); PC(24:1(15Z)/18:0); PC(24:1(15Z)/18:1(11Z)); PC(24:1(15Z)/18:1(9Z)); PC(24:1(15Z)/18:2(9Z,12Z)); PC(24:1(15Z)/18:3(6Z,9Z,12Z)); PC(24:1(15Z)/18:3(9Z,12Z,15Z)); PC(24:1(15Z)/18:4(6Z,9Z,12Z,15Z)); PC(24:1(15Z)/20:0); PC(24:1(15Z)/20:1(11Z)); PC(24:1(15Z)/20:2(11Z,14Z)); PC(24:1(15Z)/20:3(5Z,8Z,11Z)); PC(24:1(15Z)/20:3(8Z,11Z,14Z)); PC(24:1(15Z)/20:4(5Z,8Z,11Z,14Z)); PC(24:1(15Z)/20:4(8Z,11Z,14Z,17Z)); PC(24:1(15Z)/20:5(5Z,8Z,11Z,14Z,17Z)); PC(24:1(15Z)/22:0); PC(24:1(15Z)/22:1(13Z)); PC(24:1(15Z)/22:2(13Z,16Z)); PC(24:1(15Z)/22:4(7Z,10Z,13Z,16Z)); PC(24:1(15Z)/22:5(4Z,7Z,10Z,13Z,16Z)); PC(24:1(15Z)/22:5(7Z,10Z,13Z,16Z,19Z)); PC(24:1(15Z)/22:6(4Z,7Z,10Z,13Z,16Z,19Z)); PC(24:1(15Z)/24:0); PC(24:1(15Z)/24:1(15Z)); PC(24:1(15Z)/P-16:0); PC(24:1(15Z)/P-18:0); PC(24:1(15Z)/P-18:1(11Z)); PC(24:1(15Z)/P-18:1(9Z)); PE(14:0/14:0); PE(14:0/14:1(9Z)); PE(14:0/15:0); PE(14:0/16:0); PE(14:0/16:1(9Z)); PE(14:0/18:0); PE(14:0/18:1(11Z)); PE(14:0/18:1(9Z)); PE(14:0/18:2(9Z,12Z)); PE(14:0/18:3(6Z,9Z,12Z)); PE(14:0/18:3(9Z,12Z,15Z)); PE(14:0/18:4(6Z,9Z,12Z,15Z)); PE(14:0/20:0); PE(14:0/20:1(11Z)); PE(14:0/20:2(11Z,14Z)); PE(14:0/20:3(5Z,8Z,11Z)); PE(14:0/20:3(8Z,11Z,14Z)); PE(14:0/20:4(5Z,8Z,11Z,14Z)); PE(14:0/20:4(8Z,11Z,14Z,17Z)); PE(14:0/20:5(5Z,8Z,11Z,14Z,17Z)); PE(14:0/22:0); PE(14:0/22:1(13Z)); PE(14:0/22:2(13Z,16Z)); PE(14:0/22:4(7Z,10Z,13Z,16Z)); PE(14:0/22:5(4Z,7Z,10Z,13Z,16Z)); PE(14:0/22:5(7Z,10Z,13Z,16Z,19Z)); PE(14:0/22:6(4Z,7Z,10Z,13Z,16Z,19Z)); PE(14:0/24:0); PE(14:0/24:1(15Z)); PE(14:0/P-16:0); PE(14:0/P-18:0); PE(14:0/P-18:1(11Z)); PE(14:0/P-18:1(9Z)); PE(14:1(9Z)/14:0); PE(14:1(9Z)/14:1(9Z)); PE(14:1(9Z)/15:0); PE(14:1(9Z)/16:0); PE(14:1(9Z)/16:1(9Z)); PE(14:1(9Z)/18:0); PE(14:1(9Z)/18:1(11Z)); PE(14:1(9Z)/18:1(9Z)); PE(14:1(9Z)/18:2(9Z,12Z)); PE(14:1(9Z)/18:3(6Z,9Z,12Z)); PE(14:1(9Z)/18:3(9Z,12Z,15Z)); PE(14:1(9Z)/18:4(6Z,9Z,12Z,15Z)); PE(14:1(9Z)/20:0); PE(14:1(9Z)/20:1(11Z)); PE(14:1(9Z)/20:2(11Z,14Z)); PE(14:1(9Z)/20:3(5Z,8Z,11Z)); PE(14:1(9Z)/20:3(8Z,11Z,14Z)); PE(14:1(9Z)/20:4(5Z,8Z,11Z,14Z)); PE(14:1(9Z)/20:4(8Z,11Z,14Z,17Z)); PE(14:1(9Z)/20:5(5Z,8Z,11Z,14Z,17Z)); PE(14:1(9Z)/22:0); PE(14:1(9Z)/22:1(13Z)); PE(14:1(9Z)/22:2(13Z,16Z)); PE(14:1(9Z)/22:4(7Z,10Z,13Z,16Z)); PE(14:1(9Z)/22:5(4Z,7Z,10Z,13Z,16Z)); PE(14:1(9Z)/22:5(7Z,10Z,13Z,16Z,19Z)); PE(14:1(9Z)/22:6(4Z,7Z,10Z,13Z,16Z,19Z)); PE(14:1(9Z)/24:0); PE(14:1(9Z)/24:1(15Z)); PE(14:1(9Z)/P-16:0); PE(14:1(9Z)/P-18:0); PE(14:1(9Z)/P-18:1(11Z)); PE(14:1(9Z)/P-18:1(9Z)); PE(15:0/14:0); PE(15:0/14:1(9Z)); PE(15:0/15:0); PE(15:0/16:0); PE(15:0/16:1(9Z)); PE(15:0/18:0); PE(15:0/18:1(11Z)); PE(15:0/18:1(9Z)); PE(15:0/18:2(9Z,12Z)); PE(15:0/18:3(6Z,9Z,12Z)); PE(15:0/18:3(9Z,12Z,15Z)); PE(15:0/18:4(6Z,9Z,12Z,15Z)); PE(15:0/20:0); PE(15:0/20:1(11Z)); PE(15:0/20:2(11Z,14Z)); PE(15:0/20:3(5Z,8Z,11Z)); PE(15:0/20:3(8Z,11Z,14Z)); PE(15:0/20:4(5Z,8Z,11Z,14Z)); PE(15:0/20:4(8Z,11Z,14Z,17Z)); PE(15:0/20:5(5Z,8Z,11Z,14Z,17Z)); PE(15:0/22:0); PE(15:0/22:1(13Z)); PE(15:0/22:2(13Z,16Z)); PE(15:0/22:4(7Z,10Z,13Z,16Z)); PE(15:0/22:5(4Z,7Z,10Z,13Z,16Z)); PE(15:0/22:5(7Z,10Z,13Z,16Z,19Z)); PE(15:0/22:6(4Z,7Z,10Z,13Z,16Z,19Z)); PE(15:0/24:0); PE(15:0/24:1(15Z)); PE(15:0/P-16:0); PE(15:0/P-18:0); PE(15:0/P-18:1(11Z)); PE(15:0/P-18:1(9Z)); PE(16:0/14:0); PE(16:0/14:1(9Z)); PE(16:0/15:0); PE(16:0/16:0); PE(16:0/16:1(9Z)); PE(16:0/18:0); PE(16:0/18:1(11Z)); PE(16:0/18:1(9Z)); PE(16:0/18:2(9Z,12Z)); PE(16:0/18:3(6Z,9Z,12Z)); PE(16:0/18:3(9Z,12Z,15Z)); PE(16:0/18:4(6Z,9Z,12Z,15Z)); PE(16:0/20:0); PE(16:0/20:1(11Z)); PE(16:0/20:2(11Z,14Z)); PE(16:0/20:3(5Z,8Z,11Z)); PE(16:0/20:3(8Z,11Z,14Z)); PE(16:0/20:4(5Z,8Z,11Z,14Z)); PE(16:0/20:4(8Z,11Z,14Z,17Z)); PE(16:0/20:5(5Z,8Z,11Z,14Z,17Z)); PE(16:0/22:0); PE(16:0/22:1(13Z)); PE(16:0/22:2(13Z,16Z)); PE(16:0/22:4(7Z,10Z,13Z,16Z)); PE(16:0/22:5(4Z,7Z,10Z,13Z,16Z)); PE(16:0/22:5(7Z,10Z,13Z,16Z,19Z)); PE(16:0/22:6(4Z,7Z,10Z,13Z,16Z,19Z)); PE(16:0/24:0); PE(16:0/24:1(15Z)); PE(16:0/P-16:0); PE(16:0/P-18:0); PE(16:0/P-18:1(11Z)); PE(16:0/P-18:1(9Z)); PE(16:1(9Z)/14:0); PE(16:1(9Z)/14:1(9Z)); PE(16:1(9Z)/15:0); PE(16:1(9Z)/16:0); PE(16:1(9Z)/16:1(9Z)); PE(16:1(9Z)/18:0); PE(16:1(9Z)/18:1(11Z)); PE(16:1(9Z)/18:1(9Z)); PE(16:1(9Z)/18:2(9Z,12Z)); PE(16:1(9Z)/18:3(6Z,9Z,12Z)); PE(16:1(9Z)/18:3(9Z,12Z,15Z)); PE(16:1(9Z)/18:4(6Z,9Z,12Z,15Z)); PE(16:1(9Z)/20:0); PE(16:1(9Z)/20:1(11Z)); PE(16:1(9Z)/20:2(11Z,14Z)); PE(16:1(9Z)/20:3(5Z,8Z,11Z)); PE(16:1(9Z)/20:3(8Z,11Z,14Z)); PE(16:1(9Z)/20:4(5Z,8Z,11Z,14Z)); PE(16:1(9Z)/20:4(8Z,11Z,14Z,17Z)); PE(16:1(9Z)/20:5(5Z,8Z,11Z,14Z,17Z)); PE(16:1(9Z)/22:0); PE(16:1(9Z)/22:1(13Z)); PE(16:1(9Z)/22:2(13Z,16Z)); PE(16:1(9Z)/22:4(7Z,10Z,13Z,16Z)); PE(16:1(9Z)/22:5(4Z,7Z,10Z,13Z,16Z)); PE(16:1(9Z)/22:5(7Z,10Z,13Z,16Z,19Z)); PE(16:1(9Z)/22:6(4Z,7Z,10Z,13Z,16Z,19Z)); PE(16:1(9Z)/24:0); PE(16:1(9Z)/24:1(15Z)); PE(16:1(9Z)/P-16:0); PE(16:1(9Z)/P-18:0); PE(16:1(9Z)/P-18:1(11Z)); PE(16:1(9Z)/P-18:1(9Z)); PE(18:0/14:0); PE(18:0/14:1(9Z)); PE(18:0/15:0); PE(18:0/16:0); PE(18:0/16:1(9Z)); PE(18:0/18:0); PE(18:0/18:1(11Z)); PE(18:0/18:1(9Z)); PE(18:0/18:2(9Z,12Z)); PE(18:0/18:3(6Z,9Z,12Z)); PE(18:0/18:3(9Z,12Z,15Z)); PE(18:0/18:4(6Z,9Z,12Z,15Z)); PE(18:0/20:0); PE(18:0/20:1(11Z)); PE(18:0/20:2(11Z,14Z)); PE(18:0/20:3(5Z,8Z,11Z)); PE(18:0/20:3(8Z,11Z,14Z)); PE(18:0/20:4(5Z,8Z,11Z,14Z)); PE(18:0/20:4(8Z,11Z,14Z,17Z)); PE(18:0/20:5(5Z,8Z,11Z,14Z,17Z)); PE(18:0/22:0); PE(18:0/22:1(13Z)); PE(18:0/22:2(13Z,16Z)); PE(18:0/22:4(7Z,10Z,13Z,16Z)); PE(18:0/22:5(4Z,7Z,10Z,13Z,16Z)); PE(18:0/22:5(7Z,10Z,13Z,16Z,19Z)); PE(18:0/22:6(4Z,7Z,10Z,13Z,16Z,19Z)); PE(18:0/24:0); PE(18:0/24:1(15Z)); PE(18:0/P-16:0); PE(18:0/P-18:0); PE(18:0/P-18:1(11Z)); PE(18:0/P-18:1(9Z)); PE(18:1(11Z)/14:0); PE(18:1(11Z)/14:1(9Z)); PE(18:1(11Z)/15:0); PE(18:1(11Z)/16:0); PE(18:1(11Z)/16:1(9Z)); PE(18:1(11Z)/18:0); PE(18:1(11Z)/18:1(11Z)); PE(18:1(11Z)/18:1(9Z)); PE(18:1(11Z)/18:2(9Z,12Z)); PE(18:1(11Z)/18:3(6Z,9Z,12Z)); PE(18:1(11Z)/18:3(9Z,12Z,15Z)); PE(18:1(11Z)/18:4(6Z,9Z,12Z,15Z)); PE(18:1(11Z)/20:0); PE(18:1(11Z)/20:1(11Z)); PE(18:1(11Z)/20:2(11Z,14Z)); PE(18:1(11Z)/20:3(5Z,8Z,11Z)); PE(18:1(11Z)/20:3(8Z,11Z,14Z)); PE(18:1(11Z)/20:4(5Z,8Z,11Z,14Z)); PE(18:1(11Z)/20:4(8Z,11Z,14Z,17Z)); PE(18:1(11Z)/20:5(5Z,8Z,11Z,14Z,17Z)); PE(18:1(11Z)/22:0); PE(18:1(11Z)/22:1(13Z)); PE(18:1(11Z)/22:2(13Z,16Z)); PE(18:1(11Z)/22:4(7Z,10Z,13Z,16Z)); PE(18:1(11Z)/22:5(4Z,7Z,10Z,13Z,16Z)); PE(18:1(11Z)/22:5(7Z,10Z,13Z,16Z,19Z)); PE(18:1(11Z)/22:6(4Z,7Z,10Z,13Z,16Z,19Z)); PE(18:1(11Z)/24:0); PE(18:1(11Z)/24:1(15Z)); PE(18:1(11Z)/P-16:0); PE(18:1(11Z)/P-18:0); PE(18:1(11Z)/P-18:1(11Z)); PE(18:1(11Z)/P-18:1(9Z)); PE(18:1(9Z)/14:0); PE(18:1(9Z)/14:1(9Z)); PE(18:1(9Z)/15:0); PE(18:1(9Z)/16:0); PE(18:1(9Z)/16:1(9Z)); PE(18:1(9Z)/18:0); PE(18:1(9Z)/18:1(11Z)); PE(18:1(9Z)/18:1(9Z)); PE(18:1(9Z)/18:2(9Z,12Z)); PE(18:1(9Z)/18:3(6Z,9Z,12Z)); PE(18:1(9Z)/18:3(9Z,12Z,15Z)); PE(18:1(9Z)/18:4(6Z,9Z,12Z,15Z)); PE(18:1(9Z)/20:0); PE(18:1(9Z)/20:1(11Z)); PE(18:1(9Z)/20:2(11Z,14Z)); PE(18:1(9Z)/20:3(5Z,8Z,11Z)); PE(18:1(9Z)/20:3(8Z,11Z,14Z)); PE(18:1(9Z)/20:4(5Z,8Z,11Z,14Z)); PE(18:1(9Z)/20:4(8Z,11Z,14Z,17Z)); PE(18:1(9Z)/20:5(5Z,8Z,11Z,14Z,17Z)); PE(18:1(9Z)/22:0); PE(18:1(9Z)/22:1(13Z)); PE(18:1(9Z)/22:2(13Z,16Z)); PE(18:1(9Z)/22:4(7Z,10Z,13Z,16Z)); PE(18:1(9Z)/22:5(4Z,7Z,10Z,13Z,16Z)); PE(18:1(9Z)/22:5(7Z,10Z,13Z,16Z,19Z)); PE(18:1(9Z)/22:6(4Z,7Z,10Z,13Z,16Z,19Z)); PE(18:1(9Z)/24:0); PE(18:1(9Z)/24:1(15Z)); PE(18:1(9Z)/P-16:0); PE(18:1(9Z)/P-18:0); PE(18:1(9Z)/P-18:1(11Z)); PE(18:1(9Z)/P-18:1(9Z)); PE(18:2(9Z,12Z)/14:0); PE(18:2(9Z,12Z)/14:1(9Z))